One subsystem of KG1 (YunliEricHsieh/IMIC), a genome-scale metabolic model of an organism or community that the file does not name: 39 reactions and 20 genes.
The model file names no subsystems; reactions are grouped by the subsystem or pathway that their identifiers have in BiGG, VMH, KEGG or MetaCyc, so a group may be only a fragment of its pathway.

- (R)-3-Hydroxyoctanoyl-[acyl-carrier protein] <=> H2O + (2E)-Octenoyl-[acp] in the cytosol. (3R)-3-Hydroxybutanoyl-[acyl-carrier-protein] hydro-lyase (EC 2.3.1.86, 4.2.1.61, 4.2.1.58, 4.2.1.59, 2.3.1.85), encoded by gene-HLX43_05360. KEGG R04537; MetaNetX MNXR94888.
- NADH + H+ + (2E)-Octenoyl-[acp] => NAD + Octanoyl-ACP in the cytosol. Octanoyl-[acyl-carrier protein]:malonyl-CoA C-acyltransferase(decarboxylating, oxoacyl- and enoyl-reducing) (EC 2.3.1.86, 1.3.1.9), encoded by gene-HLX43_09645. KEGG R04958; MetaNetX MNXR109249.
- Octanoyl-ACP + Malonyl-acyl-carrierprotein- => CO2 + 3-oxodecanoyl-acp + ACP in the cytosol. Octanoyl-[acyl-carrier protein]:malonyl-[acyl-carrier-protein] C-acyltransferase (decarboxylating) (EC 2.3.1.86, 2.3.1.41, 2.3.1.180, 2.3.1.179, 2.3.1.85), encoded by gene-HLX43_04695 and gene-HLX43_00360. KEGG R04960; MetaNetX MNXR109251.
- NADP + (R)-3-Hydroxydecanoyl-[acyl-carrier protein] <=> NADPH + H+ + 3-oxodecanoyl-acp in the cytosol. (3R)-3-Hydroxydecanoyl-[acyl-carrier-protein]:NADP+ oxidoreductase (EC 2.3.1.86, 2.3.1.85, 1.1.1.100), encoded by gene-HLX43_08115. KEGG R04534; MetaNetX MNXR94941.
- H+ + Malonyl-CoA + ACP <=> CoA + Malonyl-acyl-carrierprotein- in the cytosol. Malonyl-CoA:[acyl-carrier-protein] S-malonyltransferase (EC 2.3.1.86, 2.3.1.39, 2.3.1.85), encoded by gene-HLX43_08120 or (gene-HLX43_13935 and gene-HLX43_08110). Rhea 41795; KEGG R01626; MetaNetX MNXR101421.
- Butyryl-ACP + Malonyl-acyl-carrierprotein- => CO2 + 3-Oxohexanoyl-[acp] + ACP in the cytosol. butyryl-[acyl-carrier protein]:malonyl-[acyl-carrier-protein] C-acyltransferase (decarboxylating) (EC 2.3.1.86, 2.3.1.41, 2.3.1.180, 2.3.1.179, 2.3.1.85), encoded by gene-HLX43_04695 and gene-HLX43_00360. Rhea 42251; KEGG R04952; MetaNetX MNXR109245.
- NADP + D-3-Hydroxyhexanoyl-[acp] <=> NADPH + 3-Oxohexanoyl-[acp] in the cytosol. (3R)-3-Hydroxyhexanoyl-[acyl-carrier-protein]:NADP+ oxidoreductase (EC 2.3.1.86, 2.3.1.85, 1.1.1.100), encoded by gene-HLX43_08115. KEGG R04953; MetaNetX MNXR122847, MNXR94952.
- Acetyl-CoA + ACP <=> CoA + Acetyl-ACP in the cytosol. acetyl-CoA:[acyl-carrier-protein] S-acetyltransferase (EC 2.3.1.86, 2.3.1.180, 2.3.1.179, 2.3.1.85, 2.3.1.38), encoded by gene-HLX43_13935 and gene-HLX43_08110. KEGG R01624; MetaNetX MNXR95376.
- Malonyl-acyl-carrierprotein- + Acetyl-ACP => CO2 + Acetoacetyl-ACP + ACP in the cytosol. Acyl-[acyl-carrier-protein]:malonyl-[acyl-carrier-protein] C-acyltransferase (decarboxylating) (EC 2.3.1.86, 2.3.1.41, 2.3.1.180, 2.3.1.179, 2.3.1.85), encoded by gene-HLX43_04695 and gene-HLX43_00360. KEGG R04355; MetaNetX MNXR100912.
- NADP + (R)-3-Hydroxybutanoyl-[acyl-carrier protein] <=> NADPH + Acetoacetyl-ACP in the cytosol. (3R)-3-Hydroxybutanoyl-[acyl-carrier protein]:NADP+ oxidoreductase (EC 2.3.1.86, 2.3.1.85, 1.1.1.100), encoded by gene-HLX43_08115. KEGG R04533; MetaNetX MNXR94951.
- H+ + Hexanoyl-ACP + Malonyl-acyl-carrierprotein- => CO2 + 3-oxooctanoyl-acp + ACP in the cytosol. hexanoyl-[acyl-carrier protein]:malonyl-[acyl-carrier-protein] C-acyltransferase (decarboxylating) (EC 2.3.1.86, 2.3.1.41, 2.3.1.180, 2.3.1.179, 2.3.1.85), encoded by gene-HLX43_04695 and gene-HLX43_00360. KEGG R04957; MetaNetX MNXR109248.
- NADP + (R)-3-Hydroxyoctanoyl-[acyl-carrier protein] <=> NADPH + H+ + 3-oxooctanoyl-acp in the cytosol. (3R)-3-Hydroxyoctanoyl-[acyl-carrier-protein]:NADP+ oxidoreductase (EC 2.3.1.86, 2.3.1.85, 1.1.1.100), encoded by gene-HLX43_08115. KEGG R04536; MetaNetX MNXR94953.
- Acetyl-CoA + Malonyl-acyl-carrierprotein- => CoA + CO2 + Acetoacetyl-ACP in the cytosol. FabH (EC 2.3.1.180), encoded by gene-HLX43_04700 and gene-HLX43_01130. Rhea 12081, 12083; KEGG R10707; MetaNetX MNXR100913.
- Decanoyl-ACP + Malonyl-acyl-carrierprotein- => CO2 + 3-oxododecanoyl-acp + ACP in the cytosol. Decanoyl-[acyl-carrier protein]:malonyl-[acyl-carrier-protein] C-acyltransferase (decarboxylating) (EC 2.3.1.86, 2.3.1.41, 2.3.1.180, 2.3.1.179, 2.3.1.85), encoded by gene-HLX43_04695 and gene-HLX43_00360. KEGG R04963; MetaNetX MNXR109254.
- NADP + D-3-Hydroxydodecanoyl-[acp] <=> NADPH + 3-oxododecanoyl-acp in the cytosol. (3R)-3-Hydroxydodecanoyl-[acyl-carrier-protein]:NADP+ oxidoreductase (EC 2.3.1.86, 2.3.1.85, 1.1.1.100), encoded by gene-HLX43_08115. KEGG R04964; MetaNetX MNXR94942, MNXR122850.
- Dodecanoyl-ACP + Malonyl-acyl-carrierprotein- => CO2 + 3-oxotetradecanoyl-acp + ACP in the cytosol. dodecanoyl-[acyl-carrier-protein]:malonyl-[acyl-carrier-protein] C-acyltransferase (decarboxylating) (EC 2.3.1.86, 2.3.1.41, 2.3.1.180, 2.3.1.179, 2.3.1.85), encoded by gene-HLX43_04695 and gene-HLX43_00360. KEGG R04726; MetaNetX MNXR109082.
- NADP + HMA <=> NADPH + 3-oxotetradecanoyl-acp in the cytosol. (3R)-3-Hydroxytetradecanoyl-[acyl-carrier-protein]:NADP+ oxidoreductase (EC 2.3.1.86, 2.3.1.85, 1.1.1.100), encoded by gene-HLX43_08115. KEGG R04566; MetaNetX MNXR94944.
- Myristoyl-ACP + Malonyl-acyl-carrierprotein- => CO2 + 3-oxohexadecanoyl-acp + ACP in the cytosol. Tetradecanoyl-[acyl-carrier protein]:malonyl-[acyl-carrier-protein] C-acyltransferase (decarboxylating) (EC 2.3.1.86, 2.3.1.41, 2.3.1.180, 2.3.1.179, 2.3.1.85), encoded by gene-HLX43_04695 and gene-HLX43_00360. KEGG R04968; MetaNetX MNXR109257.
- NADP + R-3-hydroxypalmitoyl-acyl-carrierprotein- <=> NADPH + 3-oxohexadecanoyl-acp in the cytosol. (3R)-3-Hydroxypalmitoyl-[acyl-carrier-protein]:NADP+ oxidoreductase (EC 2.3.1.86, 2.3.1.85, 1.1.1.100), encoded by gene-HLX43_08115. KEGG R04543; MetaNetX MNXR94946.
- NADPH + H+ + (2E)-Octenoyl-[acp] => NADP + Octanoyl-ACP in the cytosol. Octanoyl-[acyl-carrier protein]:malonyl-CoA C-acyltransferase(decarboxylating, oxoacyl- and enoyl-reducing and thioester-hydrolysing) (EC 1.3.1.10, 1.3.1.39, 2.3.1.85), encoded by gene-HLX43_01325. KEGG R04959; MetaNetX MNXR109250.
- ATP + H2CO3 + Holo-[carboxylase] => ADP + Phosphate + H+ + Carboxybiotin-carboxyl-carrier protein in the cytosol. biotin-carboxyl-carrier-protein:carbon-dioxide ligase (ADP-forming) (EC 6.3.4.14), encoded by gene-HLX43_07590 and gene-HLX43_05140 and gene-HLX43_07585 and gene-HLX43_14195. Rhea 13504; KEGG R04385; MetaNetX MNXR96330.
- (R)-3-Hydroxybutanoyl-[acyl-carrier protein] <=> H2O + But-2-enoyl-[acyl-carrier protein] in the cytosol. (3R)-3-Hydroxybutanoyl-[acyl-carrier-protein] hydro-lyase (EC 4.2.1.58), encoded by gene-HLX43_05360. KEGG R04428; MetaNetX MNXR94886.
- NADPH + 2 H+ + But-2-enoyl-[acyl-carrier protein] => NADP + Butyryl-ACP in the cytosol. Butyryl-[acyl-carrier protein]:malonyl-CoA C-acyltransferase(decarboxylating, oxoacyl- and enoyl-reducing and thioester-hydrolysing) (EC 1.3.1.10), encoded by gene-HLX43_01325. KEGG R04430; MetaNetX MNXR108884.
- NADH + 2 H+ + But-2-enoyl-[acyl-carrier protein] => NAD + Butyryl-ACP in the cytosol. Butyryl-[acyl-carrier protein]:malonyl-CoA C-acyltransferase(decarboxylating, oxoacyl- and enoyl-reducing) (EC 2.3.1.86, 1.3.1.9), encoded by gene-HLX43_09645. KEGG R04429; MetaNetX MNXR108883.
- HMA <=> H2O + (2E)-Tetradecenoyl-[acp] in the cytosol. (3R)-3-Hydroxypalmitoyl-[acyl-carrier-protein] hydro-lyase (EC 2.3.1.86, 4.2.1.59, 2.3.1.85, 4.2.1.61), encoded by gene-HLX43_05360. KEGG R04568; MetaNetX MNXR94879.
- NADPH + 2 H+ + (2E)-Tetradecenoyl-[acp] => NADP + Myristoyl-ACP in the cytosol. Tetradecanoyl-[acyl-carrier protein]:malonyl-CoA C-acyltransferase(decarboxylating, oxoacyl- and enoyl-reducing and thioester-hydrolysing) (EC 1.3.1.10, 2.3.1.85), encoded by gene-HLX43_01325. KEGG R04967; MetaNetX MNXR109256.
- NADH + 2 H+ + (2E)-Tetradecenoyl-[acp] => NAD + Myristoyl-ACP in the cytosol. Tetradecanoyl-[acyl-carrier protein]:malonyl-CoA C-acyltransferase(decarboxylating, oxoacyl- and enoyl-reducing) (EC 2.3.1.86, 1.3.1.9), encoded by gene-HLX43_09645. KEGG R04966; MetaNetX MNXR109255.
- NADH + 2 H+ + (2E)-Decenoyl-[acp] => NAD + Decanoyl-ACP in the cytosol. Decanoyl-[acyl-carrier protein]:malonyl-CoA C-acyltransferase(decarboxylating, oxoacyl- and enoyl-reducing) (EC 2.3.1.86, 1.3.1.9), encoded by gene-HLX43_09645. KEGG R04961; MetaNetX MNXR109252.
- NADPH + 2 H+ + (2E)-Decenoyl-[acp] => NADP + Decanoyl-ACP in the cytosol. Decanoyl-[acyl-carrier protein]:malonyl-CoA C-acyltransferase(decarboxylating, oxoacyl- and enoyl-reducing and thioester-hydrolysing) (EC 1.3.1.10, 2.3.1.85), encoded by gene-HLX43_01325. KEGG R04962; MetaNetX MNXR109253.
- ATP + CoA + hexadecenoate => PPi + AMP + Hexadecenoyl-CoA in the cytosol. fatty-acid--CoA ligase (hexadecenoate), peroxisomal, encoded by gene-HLX43_07665 and gene-HLX43_05125 and gene-HLX43_09250 and gene-HLX43_03580. MetaNetX MNXR136034.
- D-3-Hydroxyhexanoyl-[acp] <=> H2O + (2E)-Hexenoyl-[acp] in the cytosol. (3R)-3-Hydroxybutanoyl-[acyl-carrier-protein] hydro-lyase (EC 2.3.1.86, 4.2.1.58, 4.2.1.59, 2.3.1.85), encoded by gene-HLX43_05360. KEGG R04954; MetaNetX MNXR122848, MNXR94887.
- NADPH + H+ + (2E)-Hexenoyl-[acp] => NADP + Hexanoyl-ACP in the cytosol. Hexanoyl-[acyl-carrier protein]:oxoacyl- and enoyl-reducing and thioester-hydrolysing) (EC 1.3.1.10, 1.3.1.39, 2.3.1.85), encoded by gene-HLX43_01325. KEGG R04956; MetaNetX MNXR109247.
- NADH + H+ + (2E)-Hexenoyl-[acp] => NAD + Hexanoyl-ACP in the cytosol. Hexanoyl-[acyl-carrier protein]:malonyl-CoA C-acyltransferase(decarboxylating, oxoacyl- and enoyl-reducing) (EC 2.3.1.86, 1.3.1.9), encoded by gene-HLX43_09645. KEGG R04955; MetaNetX MNXR109246.
- ATP + CoA + Palmitate => PPi + AMP + H+ + Palmitoyl-CoA in the cytosol. Palmitate:CoA ligase (AMP-forming) (EC 6.2.1.3), encoded by gene-HLX43_07665 and gene-HLX43_09250 and gene-HLX43_05125 and gene-HLX43_03580. Rhea 30754; KEGG R01280; MetaNetX MNXR99153.
- D-3-Hydroxydodecanoyl-[acp] <=> H2O + (2E)-Dodecenoyl-[acp] in the cytosol. (3R)-3-Hydroxybutanoyl-[acyl-carrier-protein] hydro-lyase (EC 4.2.1.60, 2.3.1.86, 4.2.1.61, 4.2.1.58, 4.2.1.59, 2.3.1.85), encoded by gene-HLX43_05360. KEGG R04965; MetaNetX MNXR122851, MNXR94877.
- NADH + 2 H+ + (2E)-Dodecenoyl-[acp] => NAD + Dodecanoyl-ACP in the cytosol. Dodecanoyl-[acyl-carrier protein]:malonyl-CoA C-acyltransferase(decarboxylating, oxoacyl- and enoyl-reducing) (EC 2.3.1.86, 1.3.1.9), encoded by gene-HLX43_09645. KEGG R04724; MetaNetX MNXR109080.
- NADPH + 2 H+ + (2E)-Dodecenoyl-[acp] => NADP + Dodecanoyl-ACP in the cytosol. Dodecanoyl-[acyl-carrier protein]: malonyl-CoA C-acyltransferase(decarboxylating, oxoacyl- and enoyl-reducing and thioester-hydrolysing) (EC 2.3.1.86, 1.3.1.10, 1.3.1.39, 2.3.1.85), encoded by gene-HLX43_01325. KEGG R04725; MetaNetX MNXR109081.
- ATP + Acetyl-CoA + H2CO3 => ADP + Phosphate + H+ + Malonyl-CoA in the cytosol. Acetyl-CoA:carbon-dioxide ligase (ADP-forming) (EC 6.4.1.2), encoded by gene-HLX43_16055. Rhea 11311, 11309; KEGG R00742; MetaNetX MNXR95219.
- NADH + H+ + (2E)-Hexadecenoyl-[acp] => NAD + hexadecanoyl-acp in the cytosol. Hexadecanoyl-[acyl-carrier protein]:malonyl-CoA C-acyltransferase(decarboxylating, oxoacyl- and enoyl-reducing) (EC 2.3.1.86, 1.3.1.9), encoded by gene-HLX43_09645. KEGG R04969; MetaNetX MNXR109258.

Subsystem: Fatty acid biosynthesis